Peptide metabolism in Helicobacter pylori Shi417
Subsystem of AGORA2 Helicobacter pylori Shi417, a genome-scale metabolic model of Helicobacter pylori Shi417, version 2.01. It holds 18 reactions and 2 genes.
Reactions are grouped by the subsystem they have in other AGORA2 strains.

- L-alanyl-L-aspartate + H2O ⇌ L-alanine + L-aspartate in the cytoplasm. Hydrolysis of L-alanyl-L-aspartate (EC 3.4.11.23), encoded by HPSH417_RS06320 or HPSH417_RS02685.
- L-alanyl-L-glutamine + H2O ⇌ L-alanine + L-glutamine in the cytoplasm. Hydrolysis of L-alanyl-L-glutamine (EC 3.4.11.23), encoded by HPSH417_RS06320 or HPSH417_RS02685.
- L-alanyl-L-glutamate + H2O ⇌ L-alanine + L-glutamate in the cytoplasm. Hydrolysis of L-alanyl-L-glutamate (EC 3.4.11.23), encoded by HPSH417_RS06320 or HPSH417_RS02685.
- L-alanylglycine + H2O ⇌ L-alanine + Glycine in the cytoplasm. Hydrolysis of L-alanylglycine (EC 3.4.11.23), encoded by HPSH417_RS06320 or HPSH417_RS02685.
- L-alanyl-L-histidine + H2O ⇌ L-alanine + L-histidine in the cytoplasm. Hydrolysis of L-alanyl-L-histidine (EC 3.4.11.23), encoded by HPSH417_RS06320 or HPSH417_RS02685.
- L-alanyl-L-leucine + H2O ⇌ L-alanine + L-leucine in the cytoplasm. Hydrolysis of L-alanyl-L-leucine (EC 3.4.11.23), encoded by HPSH417_RS06320 or HPSH417_RS02685.
- L-alanyl-L-threonine + H2O ⇌ L-alanine + L-threonine in the cytoplasm. Hydrolysis of L-alanyl-L-threonine (EC 3.4.11.23), encoded by HPSH417_RS06320 or HPSH417_RS02685.
- H2O + L-methionyl-L-alanine ⇌ L-alanine + L-methionine in the cytoplasm. Hydrolysis of L-methionyl-L-alanine (EC 3.4.11.23), encoded by HPSH417_RS06320 or HPSH417_RS02685.
- Glycyl-L-methionine + H2O ⇌ Glycine + L-methionine in the cytoplasm. Hydrolysis of Glycyl-L-methionine (EC 3.4.11.23), encoded by HPSH417_RS06320 or HPSH417_RS02685.
- Glycyl-L-asparagine + H2O ⇌ L-asparagine + Glycine in the cytoplasm. Hydrolysis of Glycyl-L-asparagine (EC 3.4.11.23), encoded by HPSH417_RS06320 or HPSH417_RS02685.
- Glycyl-L-aspartate + H2O ⇌ L-aspartate + Glycine in the cytoplasm. Hydrolysis of Glycyl-L-aspartate (EC 3.4.11.23), encoded by HPSH417_RS06320 or HPSH417_RS02685.
- Glycyl-L-glutamine + H2O ⇌ L-glutamine + Glycine in the cytoplasm. Hydrolysis of Glycyl-L-glutamine (EC 3.4.11.23), encoded by HPSH417_RS06320 or HPSH417_RS02685.
- Glycyl-L-glutamate + H2O ⇌ L-glutamate + Glycine in the cytoplasm. Hydrolysis of Glycyl-L-glutamate (EC 3.4.11.23), encoded by HPSH417_RS06320 or HPSH417_RS02685.
- Glycylleucine + H2O ⇌ Glycine + L-leucine in the cytoplasm. Hydrolysis of Glycylleucine (EC 3.4.11.2), encoded by HPSH417_RS06320 or HPSH417_RS02685.
- Glycylphenylalanine + H2O ⇌ Glycine + L-phenylalanine in the cytoplasm. Hydrolysis of Glycylphenylalanine (EC 3.4.11.2), encoded by HPSH417_RS06320 or HPSH417_RS02685.
- Glycylproline + H2O ⇌ Glycine + L-proline in the cytoplasm. Hydrolysis of Prolylglycine (EC 3.4.13.18), encoded by HPSH417_RS06320 or HPSH417_RS02685.
- Glycyl-L-tyrosine + H2O ⇌ Glycine + L-tyrosine in the cytoplasm. Hydrolysis of Glycyl-L-tyrosine (EC 3.4.11.23), encoded by HPSH417_RS06320 or HPSH417_RS02685.
- Gly-Cys + H2O → L-cysteine + Glycine in the cytoplasm. Gly-Cys aminopeptidase, encoded by HPSH417_RS06320 or HPSH417_RS02685.